Glycerophospholipid metabolism in Enterobacter cloacae subsp dissolvens SDM (part 2 of 2)
Subsystem of AGORA2 Enterobacter cloacae subsp dissolvens SDM, a genome-scale metabolic model of Enterobacter cloacae subsp dissolvens SDM, version 2.01. It holds 207 reactions and 72 genes.

106. anteisoheptadecanoyl-CDPdiacylglycerol-serine O-phosphatidyltransferase (PSSAAI17), EC 2.7.8.8
   CDP-1,2-dianteisoheptadecanoylglycerol (14-methyl-hexadecanoyl, anteiso-C17) + L-serine → CMP + H+ + Phosphatidylserine (14-methyl-hexadecanoyl, anteiso-C17)  (cytosol)
   Genes: A3UG_RS17395
   MetaNetX MNXR28684

107. anteisoheptadecanoyl-phosphatidylserine decarboxylase (PSDAI17), EC 4.1.1.65
   H+ + Phosphatidylserine (14-methyl-hexadecanoyl, anteiso-C17) → CO2 + Phosphatidylethanolamine (14-methyl-hexadecanoyl, anteiso-C17)  (cytosol)
   Genes: A3UG_RS02125 or WP_014830373.1
   MetaNetX MNXR28690

108. isotetradecanoyl-glycerol-3-phosphate O-acyltransferase (G3PATI14), EC 2.3.1.15
   Glycerol 3-phosphate + H+ + fa1coa,Iso-C14:0 CoA Isotetradecanoyl-CoA → 1-isotetradecanoyl-sn-glycerol 3-phosphate (12-methyl-tridecanoyl, iso-C14) + CoA  (cytosol)
   Genes: (A3UG_RS01530 or WP_014833311.1) or (A3UG_RS08715 and A3UG_RS19680)
   MetaNetX MNXR28664

109. isotetradecanoyl-1-acylglycerol-3-phosphate O-acyltransferase (ACOAAGPATI14), EC 2.3.1.51
   1-isotetradecanoyl-sn-glycerol 3-phosphate (12-methyl-tridecanoyl, iso-C14) + fa1coa,Iso-C14:0 CoA Isotetradecanoyl-CoA → CoA + H+ + 1,2-diisotetradecanoyl-sn-glycerol 3-phosphate (12-methyl-tridecanoyl, iso-C14)  (cytosol)
   Genes: plsC or WP_014833606.1 or A3UG_RS19490
   MetaNetX MNXR28673

110. isotetradecanoyl-phosphatidate cytidylyltransferase (DASYNI14), EC 2.7.7.41
   CTP + H+ + 1,2-diisotetradecanoyl-sn-glycerol 3-phosphate (12-methyl-tridecanoyl, iso-C14) → CDP-1,2-diisotetradecanoylglycerol (12-methyl-tridecanoyl, iso-C14) + Diphosphate  (cytosol)
   Genes: WP_014830711.1 or A3UG_RS04200
   MetaNetX MNXR80503

111. isotetradecanoyl-CDPdiacylglycerolsn-glycerol-3-phosphate 3-phosphatidyltransferase (PGSAI14), EC 2.7.8.5
   CDP-1,2-diisotetradecanoylglycerol (12-methyl-tridecanoyl, iso-C14) + Glycerol 3-phosphate → CMP + H+ + Phosphatidylglycerophosphate (12-methyltridecanoyl, iso-C14)  (cytosol)
   Genes: WP_014832452.1 or A3UG_RS14435
   MetaNetX MNXR28718

112. isotetradecanoyl-Phosphatidylglycerophosphate phosphohydrolase (PGPPI14), EC 3.1.3.27
   H2O + Phosphatidylglycerophosphate (12-methyltridecanoyl, iso-C14) → Phosphatidylglycerol (12-methyltridecanoyl, iso-C14) + phosphate  (cytosol)
   Genes: WP_014832219.1 or A3UG_RS12980
   MetaNetX MNXR28724

113. isotetradecanoyl-CDPdiacylglycerol-serine O-phosphatidyltransferase (PSSAI14), EC 2.7.8.8
   CDP-1,2-diisotetradecanoylglycerol (12-methyl-tridecanoyl, iso-C14) + L-serine → CMP + H+ + Phosphatidylserine (12-methyl-tridecanoyl, iso-C14)  (cytosol)
   Genes: A3UG_RS17395
   MetaNetX MNXR28685

114. isotetradecanoyl-phosphatidylserine decarboxylase (PSDI14), EC 4.1.1.65
   H+ + Phosphatidylserine (12-methyl-tridecanoyl, iso-C14) → CO2 + Phosphatidylethanolamine (12-methyl-tridecanoyl, iso-C14)  (cytosol)
   Genes: WP_014830373.1 or A3UG_RS02125
   MetaNetX MNXR28691

115. isopentadecanoyl-glycerol-3-phosphate O-acyltransferase (G3PATI15), EC 2.3.1.15
   Glycerol 3-phosphate + H+ + fa3coa,Iso-C15:0 CoA Isopentadecanoyl-CoA → 1-isopentadecanoyl-sn-glycerol 3-phosphate (13-methyl-tetradecanoyl, iso-C15) + CoA  (cytosol)
   Genes: (WP_014833311.1 or A3UG_RS01530) or (A3UG_RS19680 and A3UG_RS08715)
   MetaNetX MNXR28665

116. isopentadecanoyl-1-acylglycerol-3-phosphate O-acyltransferase (ACOAAGPATI15), EC 2.3.1.51
   1-isopentadecanoyl-sn-glycerol 3-phosphate (13-methyl-tetradecanoyl, iso-C15) + fa3coa,Iso-C15:0 CoA Isopentadecanoyl-CoA → CoA + H+ + 1,2-diisopentadecanoyl-sn-glycerol 3-phosphate (13-methyl-tetradecanoyl, iso-C15)  (cytosol)
   Genes: A3UG_RS19490 or WP_014833606.1 or plsC
   MetaNetX MNXR28674

117. isopentadecanoyl-phosphatidate cytidylyltransferase (DASYNI15), EC 2.7.7.41
   CTP + H+ + 1,2-diisopentadecanoyl-sn-glycerol 3-phosphate (13-methyl-tetradecanoyl, iso-C15) → CDP-1,2-diisopentadecanoylglycerol (13-methyl-tetradecanoyl, iso-C15) + Diphosphate  (cytosol)
   Genes: WP_014830711.1 or A3UG_RS04200
   MetaNetX MNXR80504

118. isopentadecanoyl-CDPdiacylglycerolsn-glycerol-3-phosphate 3-phosphatidyltransferase (PGSAI15), EC 2.7.8.5
   CDP-1,2-diisopentadecanoylglycerol (13-methyl-tetradecanoyl, iso-C15) + Glycerol 3-phosphate → CMP + H+ + Phosphatidylglycerophosphate (13-methyltetradecanoyl, iso-C15)  (cytosol)
   Genes: WP_014832452.1 or A3UG_RS14435
   MetaNetX MNXR28719

119. isopentadecanoyl-Phosphatidylglycerophosphate phosphohydrolase (PGPPI15), EC 3.1.3.27
   H2O + Phosphatidylglycerophosphate (13-methyltetradecanoyl, iso-C15) → Phosphatidylglycerol (13-methyltetradecanoyl, iso-C15) + phosphate  (cytosol)
   Genes: A3UG_RS12980 or WP_014832219.1
   MetaNetX MNXR28725

120. isopentadecanoyl-CDPdiacylglycerol-serine O-phosphatidyltransferase (PSSAI15), EC 2.7.8.8
   CDP-1,2-diisopentadecanoylglycerol (13-methyl-tetradecanoyl, iso-C15) + L-serine → CMP + H+ + Phosphatidylserine (13-methyl-tetradecanoyl, iso-C15)  (cytosol)
   Genes: A3UG_RS17395
   MetaNetX MNXR28686

121. isopentadecanoyl-phosphatidylserine decarboxylase (PSDI15), EC 4.1.1.65
   H+ + Phosphatidylserine (13-methyl-tetradecanoyl, iso-C15) → CO2 + Phosphatidylethanolamine (13-methyl-tetradecanoyl, iso-C15)  (cytosol)
   Genes: A3UG_RS02125 or WP_014830373.1
   MetaNetX MNXR28692

122. isohexadecanoyl-glycerol-3-phosphate O-acyltransferase (G3PATI16), EC 2.3.1.15
   Glycerol 3-phosphate + H+ + fa6coa,Iso-C16:0 CoA Isohexadecanoyl-CoA → 1-isohexadecanoyl-sn-glycerol 3-phosphate (14-methyl-pentadecanoyl, iso-C16) + CoA  (cytosol)
   Genes: (WP_014833311.1 or A3UG_RS01530) or (A3UG_RS08715 and A3UG_RS19680)
   MetaNetX MNXR28667

123. isohexadecanoyl-1-acylglycerol-3-phosphate O-acyltransferase (ACOAAGPATI16), EC 2.3.1.51
   1-isohexadecanoyl-sn-glycerol 3-phosphate (14-methyl-pentadecanoyl, iso-C16) + fa6coa,Iso-C16:0 CoA Isohexadecanoyl-CoA → CoA + H+ + 1,2-diisohexadecanoyl-sn-glycerol 3-phosphate (14-methyl-pentadecanoyl, iso-C16)  (cytosol)
   Genes: plsC or WP_014833606.1 or A3UG_RS19490
   MetaNetX MNXR28676

124. isohexadecanoyl-phosphatidate cytidylyltransferase (DASYNI16), EC 2.7.7.41
   CTP + H+ + 1,2-diisohexadecanoyl-sn-glycerol 3-phosphate (14-methyl-pentadecanoyl, iso-C16) → CDP-1,2-diisohexadecanoylglycerol (14-methyl-pentadecanoyl, iso-C16) + Diphosphate  (cytosol)
   Genes: A3UG_RS04200 or WP_014830711.1
   MetaNetX MNXR80506

125. isohexadecanoyl-CDPdiacylglycerolsn-glycerol-3-phosphate 3-phosphatidyltransferase (PGSAI16), EC 2.7.8.5
   CDP-1,2-diisohexadecanoylglycerol (14-methyl-pentadecanoyl, iso-C16) + Glycerol 3-phosphate → CMP + H+ + Phosphatidylglycerophosphate (14-methylpentadecanoyl, iso-C16)  (cytosol)
   Genes: A3UG_RS14435 or WP_014832452.1
   MetaNetX MNXR28721

126. isohexadecanoyl-Phosphatidylglycerophosphate phosphohydrolase (PGPPI16), EC 3.1.3.27
   H2O + Phosphatidylglycerophosphate (14-methylpentadecanoyl, iso-C16) → Phosphatidylglycerol (14-methylpentadecanoyl, iso-C16) + phosphate  (cytosol)
   Genes: A3UG_RS12980 or WP_014832219.1
   MetaNetX MNXR28727

127. isohexadecanoyl-CDPdiacylglycerol-serine O-phosphatidyltransferase (PSSAI16), EC 2.7.8.8
   CDP-1,2-diisohexadecanoylglycerol (14-methyl-pentadecanoyl, iso-C16) + L-serine → CMP + H+ + Phosphatidylserine (14-methyl-pentadecanoyl, iso-C16)  (cytosol)
   Genes: A3UG_RS17395
   MetaNetX MNXR28688

128. isohexadecanoyl-phosphatidylserine decarboxylase (PSDI16), EC 4.1.1.65
   H+ + Phosphatidylserine (14-methyl-pentadecanoyl, iso-C16) → CO2 + Phosphatidylethanolamine (14-methyl-pentadecanoyl, iso-C16)  (cytosol)
   Genes: A3UG_RS02125 or WP_014830373.1
   MetaNetX MNXR28694

129. isoheptadecanoyl-glycerol-3-phosphate O-acyltransferase (G3PATI17), EC 2.3.1.15
   Glycerol 3-phosphate + fa11coa, Iso-C17:0 CoA Isoheptadecanoyl-CoA → 1-isoheptadecanoyl-sn-glycerol 3-phosphate (15-methyl-hexadecanoyl, iso-C17) + CoA  (cytosol)
   Genes: (A3UG_RS01530 or WP_014833311.1) or (A3UG_RS19680 and A3UG_RS08715)
   MetaNetX MNXR28662

130. isoheptadecanoyl-1-acylglycerol-3-phosphate O-acyltransferase (ACOAAGPATI17), EC 2.3.1.51
   1-isoheptadecanoyl-sn-glycerol 3-phosphate (15-methyl-hexadecanoyl, iso-C17) + fa11coa, Iso-C17:0 CoA Isoheptadecanoyl-CoA → CoA + 1,2-diisoheptadecanoyl-sn-glycerol 3-phosphate (15-methyl-hexadecanoyl, iso-C17)  (cytosol)
   Genes: A3UG_RS19490 or WP_014833606.1 or plsC
   MetaNetX MNXR28672

131. isoheptadecanoyl-phosphatidate cytidylyltransferase (DASYNI17), EC 2.7.7.41
   CTP + H+ + 1,2-diisoheptadecanoyl-sn-glycerol 3-phosphate (15-methyl-hexadecanoyl, iso-C17) → CDP-1,2-diisoheptadecanoylglycerol (15-methyl-hexadecanoyl, iso-C17) + Diphosphate  (cytosol)
   Genes: WP_014830711.1 or A3UG_RS04200
   MetaNetX MNXR80501

132. isoheptadecanoyl-CDPdiacylglycerolsn-glycerol-3-phosphate 3-phosphatidyltransferase (PGSAI17), EC 2.7.8.5
   CDP-1,2-diisoheptadecanoylglycerol (15-methyl-hexadecanoyl, iso-C17) + Glycerol 3-phosphate → CMP + H+ + Phosphatidylglycerophosphate (15-methyl-hexadecanoyl, iso-C17)  (cytosol)
   Genes: A3UG_RS14435 or WP_014832452.1
   MetaNetX MNXR28716

133. isoheptadecanoyl-Phosphatidylglycerophosphate phosphohydrolase (PGPPI17), EC 3.1.3.27
   H2O + Phosphatidylglycerophosphate (15-methyl-hexadecanoyl, iso-C17) → Phosphatidylglycerol (15-methyl-hexadecanoyl, iso-C17) + phosphate  (cytosol)
   Genes: WP_014832219.1 or A3UG_RS12980
   MetaNetX MNXR28722

134. isoheptadecanoyl-CDPdiacylglycerol-serine O-phosphatidyltransferase (PSSAI17), EC 2.7.8.8
   CDP-1,2-diisoheptadecanoylglycerol (15-methyl-hexadecanoyl, iso-C17) + L-serine → CMP + H+ + Phosphatidylserine (15-methyl-hexadecanoyl, iso-C17)  (cytosol)
   Genes: A3UG_RS17395
   MetaNetX MNXR28683

135. isoheptadecanoyl-phosphatidylserine decarboxylase (PSDI17), EC 4.1.1.65
   H+ + Phosphatidylserine (15-methyl-hexadecanoyl, iso-C17) → CO2 + Phosphatidylethanolamine (15-methyl-hexadecanoyl, iso-C17)  (cytosol)
   Genes: A3UG_RS02125 or WP_014830373.1
   MetaNetX MNXR28689

136. glycerol-3-phosphate dehydrogenase (NADP) (G3PD2), EC 1.1.1.94
   Glycerol 3-phosphate + NADP+ → Dihydroxyacetone phosphate + H+ + NADPH  (cytosol)
   Genes: A3UG_RS00855 or A3UG_RS00855
   Rhea 11099; KEGG R00844; MetaNetX MNXR99877

137. glycerol-3-phosphate dehydrogenase (ubiquinone-8) (G3PD5), EC 1.1.99.5
   Glycerol 3-phosphate + Ubiquinone-8 → Dihydroxyacetone phosphate + Ubiquinol-8  (cytosol)
   Genes: WP_014833570.1 or WP_014830171.1
   MetaNetX MNXR69074

138. glycerol-3-phosphate dehydrogenase (menaquinone-8) (G3PD6), EC 1.1.99.5
   Glycerol 3-phosphate + Menaquinone 8 → Dihydroxyacetone phosphate + Menaquinol 8  (cytosol)
   Genes: A3UG_RS21565 or (A3UG_RS16080 and (WP_014832739.1 or A3UG_RS16085))
   MetaNetX MNXR26706

139. glycerol-3-phosphate dehydrogenase (demethylmenaquinone-8) (G3PD7), EC 1.1.99.5
   2-Demethylmenaquinone 8 + Glycerol 3-phosphate → 2-Demethylmenaquinol 8 + Dihydroxyacetone phosphate  (cytosol)
   Genes: A3UG_RS21565 or ((A3UG_RS16085 or WP_014832739.1) and A3UG_RS16080)
   MetaNetX MNXR69075

140. glycerol 3 phosphate dehydrogenase FAD irreversible (G3PD8i)
   FAD + Glycerol 3-phosphate → Dihydroxyacetone phosphate + FADH2  (cytosol)
   Genes: (WP_014832739.1 or A3UG_RS16085) or A3UG_RS21565 or A3UG_RS16080 or (WP_014830171.1 or WP_014833570.1)

141. Phosphatidylserine syntase (n-C14:0) (PSSA140), EC 2.7.8.8
   CDP-1,2-ditetradecanoylglycerol + L-serine → CMP + H+ + phosphatidylserine (ditetradecanoyl, n-C14:0)  (cytosol)
   Genes: A3UG_RS17395
   MetaNetX MNXR69813

142. Phosphatidylserine decarboxylase (n-C14:0) (PSD140), EC 4.1.1.65
   H+ + phosphatidylserine (ditetradecanoyl, n-C14:0) → CO2 + phosphatidylethanolamine (ditetradecanoyl, n-C14:0)  (cytosol)
   Genes: WP_014830373.1 or A3UG_RS02125
   MetaNetX MNXR69802

143. N-Acyl-L-amino-acid amidohydrolase (ALAAH)
   N-Acyl-L-amino acid + H2O ⇌ R total + H+ + L-2-Amino acid  (cytosol)
   Genes: WP_014832853.1

144. 6-carboxyhexanoate-CoA ligase (CHCOAL), EC 6.2.1.14
   ATP + CoA + Pimelate → AMP + Pimeloyl-CoA + Diphosphate  (cytosol)
   MetaNetX MNXR1141

145. Choline Phosphate Cytididyltransferase (CHLPCTD), EC 2.7.7.15
   choline phosphate(1-) + CTP + H+ → CDPcholine + Diphosphate  (cytosol)
   Genes: WP_071841830.1
   Rhea 19000; KEGG R01890; MetaNetX MNXR96686

146. 1-Alkyl-2-acylglycerol: choline phosphotransferase (AAGPT)
   1-alkyl 2-acylglycerol + CDPcholine ⇌ 1-alkyl 2-acylglycerol 3-phosphocholine + CMP + H2O + H+  (cytosol)
   Genes: WP_014832963.1

147. CDP-choline:1-alkyl-2-acetylglycerol cholinephosphotransferase (CDPCCPT)
   1-Alkyl-2-acetyl-sn-glycerol + CDPcholine ⇌ 2-Acetyl-1-alkyl-sn-glycero-3-phosphocholine + CMP + H+  (cytosol)
   Genes: WP_014832963.1

148. Choline-Phosphate Cytidylyltransferase (CPCTDTX), EC 2.7.7.15
   CTP + H+ + N-Trimethyl-2-aminoethylphosphonate → CMP-N-trimethyl-2-aminoethylphosphonate + Diphosphate  (cytosol)
   Genes: WP_071841830.1

149. diacylglycerol kinase (n-C12:0) (DAGK120), EC 2.7.1.107
   1,2-Diacyl-sn-glycerol (didodecanoyl, n-C12:0) + ATP → ADP + H+ + 1,2-didodecanoyl-sn-glycerol 3-phosphate  (cytosol)
   Genes: WP_014830281.1 or A3UG_RS01535
   MetaNetX MNXR94179

150. diacylglycerol kinase (n-C14:0) (DAGK140), EC 2.7.1.107
   1,2-Diacyl-sn-glycerol (ditetradecanoyl, n-C14:0) + ATP → ADP + H+ + 1,2-ditetradecanoyl-sn-glycerol 3-phosphate  (cytosol)
   Genes: A3UG_RS01535 or WP_014830281.1
   MetaNetX MNXR94180

151. diacylglycerol kinase (n-C14:1) (DAGK141), EC 2.7.1.107
   1,2-Diacyl-sn-glycerol (ditetradec-7-enoyl, n-C14:1) + ATP → ADP + H+ + 1,2-ditetradec-7-enoyl-sn-glycerol 3-phosphate  (cytosol)
   Genes: A3UG_RS01535 or WP_014830281.1
   MetaNetX MNXR94181

152. diacylglycerol kinase (n-C16:0) (DAGK160), EC 2.7.1.107
   1,2-Diacyl-sn-glycerol (dihexadecanoyl, n-C16:0) + ATP → ADP + H+ + 1,2-dihexadecanoyl-sn-glycerol 3-phosphate  (cytosol)
   Genes: A3UG_RS01535 or WP_014830281.1
   MetaNetX MNXR82117

153. diacylglycerol kinase (n-C16:1) (DAGK161), EC 2.7.1.107
   1,2-Diacyl-sn-glycerol (dihexadec-9-enoyl, n-C16:1) + ATP → ADP + H+ + 1,2-dihexadec-9-enoyl-sn-glycerol 3-phosphate  (cytosol)
   Genes: A3UG_RS01535 or WP_014830281.1
   MetaNetX MNXR94182

154. diacylglycerol kinase (n-C18:0) (DAGK180), EC 2.7.1.107
   1,2-Diacyl-sn-glycerol (dioctadecanoyl, n-C18:0) + ATP → ADP + H+ + 1,2-dioctadecanoyl-sn-glycerol 3-phosphate  (cytosol)
   Genes: A3UG_RS01535 or WP_014830281.1
   MetaNetX MNXR94183

155. diacylglycerol kinase (n-C18:1) (DAGK181), EC 2.7.1.107
   1,2-Diacyl-sn-glycerol (dioctadec-11-enoyl, n-C18:1) + ATP → ADP + H+ + 1,2-dioctadec-11-enoyl-sn-glycerol 3-phosphate  (cytosol)
   Genes: WP_014830281.1 or A3UG_RS01535
   MetaNetX MNXR94184

156. Ethanolamine-Phosphate Cytidylyltransferase (EPCTX), EC 2.7.7.14
   (2-Aminoethyl)phosphonate + CTP + H+ → CMP-2-aminoethylphosphonate + Diphosphate  (cytosol)
   Genes: A3UG_RS06350

157. Glycerophosphodiester Phosphodiesterase (Glycerophosphocholine) (GPDDA1), EC 3.1.4.2, 3.1.4.46
   sn-Glycero-3-phosphocholine + H2O → Choline + Glycerol 3-phosphate + H+  (cytosol)
   Genes: (A3UG_RS21650 or WP_014833584.1 or WP_014832738.1) or A3UG_RS16070
   Rhea 16064; KEGG R01030; MetaNetX MNXR100410

158. Choline dehydrogenase (NADP) (CHOLDH)
   Choline + NADP+ ⇌ betaine aldehyde + H+ + NADPH  (cytosol)
   Genes: WP_014831911.1 or A3UG_RS13190 or A3UG_RS00030 or A3UG_RS11365 or A3UG_RS11890 or A3UG_RS20620 or WP_014833465.1 or WP_014832132.1

159. Phosphatidylcholine:Sterol O-Acyltransferase (HMR_0634), EC 2.3.1.43
   cholesterol + Phosphatidylcholine → lysophosphatidylcholine + cholesterol ester  (cytosol)
   Genes: WP_014831142.1 or A3UG_RS06875
   Rhea 21207; KEGG R02114

160. Lysolecithin 2,3-acylmutase (LPCHOL23AM)
   2-Acyl-Sn-Glycero-3-Phosphocholine ⇌ lysophosphatidylcholine  (cytosol)
   Genes: WP_014833435.1 or A3UG_RS20410

161. anteisoheptadecanoyl-Diacylglycerol kinase (IAHDGK), EC 2.7.1.107
   1,2-Dianteisoheptadecanoyl-sn-glycerol + ATP → ADP + H+ + 1,2-dianteisoheptadecanoyl-sn-glycerol 3-phosphate (14-methyl-hexadecanoyl, anteiso-C17)  (cytosol)
   Genes: A3UG_RS01535 or WP_014830281.1
   MetaNetX MNXR28711

162. anteisopentadecanoyl-Diacylglycerol kinase (IAPDGK), EC 2.7.1.107
   1,2-Dianteisopentadecanoyl-sn-glycerol + ATP → ADP + H+ + 1,2-dianteisopentadecanoyl-sn-glycerol 3-phosphate (12-methyl-tetradecanoyl, anteiso-C15)  (cytosol)
   Genes: A3UG_RS01535 or WP_014830281.1
   MetaNetX MNXR28714

163. isoheptadecanoyl-Diacylglycerol kinase (IHDGK), EC 2.7.1.107
   1,2-Diisoheptadecanoyl-sn-glycerol + ATP → ADP + H+ + 1,2-diisoheptadecanoyl-sn-glycerol 3-phosphate (15-methyl-hexadecanoyl, iso-C17)  (cytosol)
   Genes: A3UG_RS01535 or WP_014830281.1
   MetaNetX MNXR28710

164. isohexadecanoyl-Diacylglycerol kinase (IHXDGK), EC 2.7.1.107
   1,2-Diisohexadecanoyl-sn-glycerol + ATP → ADP + H+ + 1,2-diisohexadecanoyl-sn-glycerol 3-phosphate (14-methyl-pentadecanoyl, iso-C16)  (cytosol)
   Genes: WP_014830281.1 or A3UG_RS01535
   MetaNetX MNXR28715

165. isopentadecanoyl-Diacylglycerol kinase (IPDGK), EC 2.7.1.107
   1,2-Diisopentadecanoyl-sn-glycerol + ATP → ADP + H+ + 1,2-diisopentadecanoyl-sn-glycerol 3-phosphate (13-methyl-tetradecanoyl, iso-C15)  (cytosol)
   Genes: WP_014830281.1 or A3UG_RS01535
   MetaNetX MNXR28713

166. isotetradecanoyl-Diacylglycerol kinase (ITDGK), EC 2.7.1.107
   1,2-Diisotetradecanoyl-sn-glycerol + ATP → ADP + H+ + 1,2-diisotetradecanoyl-sn-glycerol 3-phosphate (12-methyl-tridecanoyl, iso-C14)  (cytosol)
   Genes: WP_014830281.1 or A3UG_RS01535
   MetaNetX MNXR28712

167. Lysophospholipase L1 (2-acylglycerophosphoethanolamine, n-C12:0) (LPLIPAL1E120), EC 3.1.1.5
   1-Acyl-sn-glycero-3-phosphoethanolamine (n-C12:0) + H2O → laurate + sn-Glycero-3-phosphoethanolamine + H+  (cytosol)
   Genes: WP_014833701.1 or A3UG_RS22370
   MetaNetX MNXR94194

168. Glycerophosphodiester phosphodiesterase (Glycerophosphoethanolamine) (GPDDA2), EC 3.1.4.46
   sn-Glycero-3-phosphoethanolamine + H2O → Ethanolamine + Glycerol 3-phosphate + H+  (cytosol)
   Genes: (WP_014833584.1 or A3UG_RS21650 or WP_014832738.1) or A3UG_RS16070
   MetaNetX MNXR2803

169. Lysophospholipase L1 (2-acylglycerophosphoethanolamine, n-C14:0) (LPLIPAL1E140), EC 3.1.1.5
   1-Acyl-sn-glycero-3-phosphoethanolamine (n-C14:0) + H2O → sn-Glycero-3-phosphoethanolamine + H+ + tetradecanoate (n-C14:0)  (cytosol)
   Genes: WP_014833701.1 or A3UG_RS22370
   MetaNetX MNXR3277

170. Lysophospholipase L1 (2-acylglycerophosphoethanolamine, n-C14:1) (LPLIPAL1E141), EC 3.1.1.5
   1-Acyl-sn-glycero-3-phosphoethanolamine (n-C14:1) + H2O → sn-Glycero-3-phosphoethanolamine + H+ + tetradecenoate (n-C14:1)  (cytosol)
   Genes: A3UG_RS22370 or WP_014833701.1
   MetaNetX MNXR94195

171. Lysophospholipase L1 (2-acylglycerophosphoethanolamine, n-C16:0) (LPLIPAL1E160), EC 3.1.1.5
   1-Acyl-sn-glycero-3-phosphoethanolamine (n-C16:0) + H2O → sn-Glycero-3-phosphoethanolamine + H+ + Hexadecanoate (n-C16:0)  (cytosol)
   Genes: A3UG_RS22370 or WP_014833701.1
   MetaNetX MNXR3279

172. Lysophospholipase L1 (2-acylglycerophosphoethanolamine, n-C16:1) (LPLIPAL1E161), EC 3.1.1.5
   1-Acyl-sn-glycero-3-phosphoethanolamine (n-C16:1) + H2O → sn-Glycero-3-phosphoethanolamine + H+ + Hexadecenoate (n-C16:1)  (cytosol)
   Genes: A3UG_RS22370 or WP_014833701.1
   MetaNetX MNXR94196

173. Lysophospholipase L1 (2-acylglycerophosphoethanolamine, n-C18:0) (LPLIPAL1E180), EC 3.1.1.5
   1-Acyl-sn-glycero-3-phosphoethanolamine (n-C18:0) + H2O → sn-Glycero-3-phosphoethanolamine + H+ + octadecanoate (n-C18:0)  (cytosol)
   Genes: A3UG_RS22370 or WP_014833701.1
   MetaNetX MNXR80382

174. Lysophospholipase L1 (2-acylglycerophosphoethanolamine, n-C18:1) (LPLIPAL1E181), EC 3.1.1.5
   1-Acyl-sn-glycero-3-phosphoethanolamine (n-C18:1) + H2O → sn-Glycero-3-phosphoethanolamine + H+ + octadecenoate (n-C18:1)  (cytosol)
   Genes: A3UG_RS22370 or WP_014833701.1
   MetaNetX MNXR80383

175. Lysophospholipase L1 (2-acylglycerophosphoglycerol, n-C12:0) (LPLIPAL1G120), EC 3.1.1.5
   1-Acyl-sn-glycero-3-phosphoglycerol (n-C12:0) + H2O → laurate + Glycerophosphoglycerol + H+  (cytosol)
   Genes: A3UG_RS22370 or WP_014833701.1
   MetaNetX MNXR94197

176. Glycerophosphodiester phosphodiesterase (Glycerophosphoglycerol) (GPDDA4), EC 3.1.4.46
   Glycerophosphoglycerol + H2O → Glycerol 3-phosphate + Glycerol + H+  (cytosol)
   Genes: (WP_014832738.1 or A3UG_RS21650 or WP_014833584.1) or A3UG_RS16070
   MetaNetX MNXR69183

177. Lysophospholipase L1 (2-acylglycerophosphoglycerol, n-C14:0) (LPLIPAL1G140), EC 3.1.1.5
   1-Acyl-sn-glycero-3-phosphoglycerol (n-C14:0) + H2O → Glycerophosphoglycerol + H+ + tetradecanoate (n-C14:0)  (cytosol)
   Genes: WP_014833701.1 or A3UG_RS22370
   MetaNetX MNXR94198

178. Lysophospholipase L1 (2-acylglycerophosphoglycerol, n-C14:1) (LPLIPAL1G141), EC 3.1.1.5
   1-Acyl-sn-glycero-3-phosphoglycerol (n-C14:1) + H2O → Glycerophosphoglycerol + H+ + tetradecenoate (n-C14:1)  (cytosol)
   Genes: A3UG_RS22370 or WP_014833701.1
   MetaNetX MNXR94199

179. Lysophospholipase L1 (2-acylglycerophosphoglycerol, n-C16:0) (LPLIPAL1G160), EC 3.1.1.5
   1-Acyl-sn-glycero-3-phosphoglycerol (n-C16:0) + H2O → Glycerophosphoglycerol + H+ + Hexadecanoate (n-C16:0)  (cytosol)
   Genes: WP_014833701.1 or A3UG_RS22370
   MetaNetX MNXR94200

180. Lysophospholipase L1 (2-acylglycerophosphoglycerol, n-C16:1) (LPLIPAL1G161), EC 3.1.1.5
   1-Acyl-sn-glycero-3-phosphoglycerol (n-C16:1) + H2O → Glycerophosphoglycerol + H+ + Hexadecenoate (n-C16:1)  (cytosol)
   Genes: WP_014833701.1 or A3UG_RS22370
   MetaNetX MNXR94201

181. Lysophospholipase L1 (2-acylglycerophosphoglycerol, n-C18:0) (LPLIPAL1G180), EC 3.1.1.5
   1-Acyl-sn-glycero-3-phosphoglycerol (n-C18:0) + H2O → Glycerophosphoglycerol + H+ + octadecanoate (n-C18:0)  (cytosol)
   Genes: WP_014833701.1 or A3UG_RS22370
   MetaNetX MNXR94202

182. Lysophospholipase L1 (2-acylglycerophosphoglycerol, n-C18:1) (LPLIPAL1G181), EC 3.1.1.5
   1-Acyl-sn-glycero-3-phosphoglycerol (n-C18:1) + H2O → Glycerophosphoglycerol + H+ + octadecenoate (n-C18:1)  (cytosol)
   Genes: WP_014833701.1 or A3UG_RS22370
   MetaNetX MNXR69346

183. Lysophospholipase L2 (2-acylglycerophosphotidate, n-C12:0) (LPLIPAL2A120), EC 3.1.1.5
   2-dodecanoyl-sn-glycerol 3-phosphate + H2O → laurate + Glycerol 3-phosphate + 2 H+  (cytosol)
   Genes: A3UG_RS22370 or WP_014833701.1
   MetaNetX MNXR69347

184. Lysophospholipase L2 (2-acylglycerophosphotidate, n-C14:0) (LPLIPAL2A140), EC 3.1.1.5
   2-tetradecanoyl-sn-glycerol 3-phosphate + H2O → Glycerol 3-phosphate + 2 H+ + tetradecanoate (n-C14:0)  (cytosol)
   Genes: A3UG_RS22370 or WP_014833701.1
   MetaNetX MNXR69348

185. Lysophospholipase L2 (2-acylglycerophosphotidate, n-C14:1) (LPLIPAL2A141), EC 3.1.1.5
   2-tetradec-7-enoyl-sn-glycerol 3-phosphate + H2O → Glycerol 3-phosphate + 2 H+ + tetradecenoate (n-C14:1)  (cytosol)
   Genes: WP_014833701.1 or A3UG_RS22370
   MetaNetX MNXR69349

186. Lysophospholipase L2 (2-acylglycerophosphotidate, n-C16:0) (LPLIPAL2A160), EC 3.1.1.5
   2-hexadecanoyl-sn-glycerol 3-phosphate + H2O → Glycerol 3-phosphate + 2 H+ + Hexadecanoate (n-C16:0)  (cytosol)
   Genes: A3UG_RS22370 or WP_014833701.1
   MetaNetX MNXR83224

187. Lysophospholipase L2 (2-acylglycerophosphotidate, n-C16:1) (LPLIPAL2A161), EC 3.1.1.5
   2-hexadec-9-enoyl-sn-glycerol 3-phosphate + H2O → Glycerol 3-phosphate + 2 H+ + Hexadecenoate (n-C16:1)  (cytosol)
   Genes: WP_014833701.1 or A3UG_RS22370
   MetaNetX MNXR80385

188. Lysophospholipase L2 (2-acylglycerophosphotidate, n-C18:0) (LPLIPAL2A180), EC 3.1.1.5
   2-octadecanoyl-sn-glycerol 3-phosphate + H2O → Glycerol 3-phosphate + 2 H+ + octadecanoate (n-C18:0)  (cytosol)
   Genes: WP_014833701.1 or A3UG_RS22370
   MetaNetX MNXR83225

189. Lysophospholipase L2 (2-acylglycerophosphotidate, n-C18:1) (LPLIPAL2A181), EC 3.1.1.5
   2-octadec-11-enoyl-sn-glycerol 3-phosphate + H2O → Glycerol 3-phosphate + 2 H+ + octadecenoate (n-C18:1)  (cytosol)
   Genes: WP_014833701.1 or A3UG_RS22370
   MetaNetX MNXR69352

190. Lysophospholipase L2 (2-acylglycerophosphoethanolamine, n-C12:0) (LPLIPAL2E120), EC 3.1.1.5
   2-Acyl-sn-glycero-3-phosphoethanolamine (n-C12:0) + H2O → laurate + sn-Glycero-3-phosphoethanolamine + H+  (cytosol)
   Genes: A3UG_RS22370 or WP_014833701.1
   MetaNetX MNXR94217

191. Lysophospholipase L2 (2-acylglycerophosphoethanolamine, n-C14:0) (LPLIPAL2E140), EC 3.1.1.5
   2-Acyl-sn-glycero-3-phosphoethanolamine (n-C14:0) + H2O → sn-Glycero-3-phosphoethanolamine + H+ + tetradecanoate (n-C14:0)  (cytosol)
   Genes: A3UG_RS22370 or WP_014833701.1
   MetaNetX MNXR3312

192. Lysophospholipase L2 (2-acylglycerophosphoethanolamine, n-C14:1) (LPLIPAL2E141), EC 3.1.1.5
   2-Acyl-sn-glycero-3-phosphoethanolamine (n-C14:1) + H2O → sn-Glycero-3-phosphoethanolamine + H+ + tetradecenoate (n-C14:1)  (cytosol)
   Genes: A3UG_RS22370 or WP_014833701.1
   MetaNetX MNXR94218

193. Lysophospholipase L2 (2-acylglycerophosphoethanolamine, n-C16:0) (LPLIPAL2E160), EC 3.1.1.5
   2-Acyl-sn-glycero-3-phosphoethanolamine (n-C16:0) + H2O → sn-Glycero-3-phosphoethanolamine + H+ + Hexadecanoate (n-C16:0)  (cytosol)
   Genes: A3UG_RS22370 or WP_014833701.1
   MetaNetX MNXR69370

194. Lysophospholipase L2 (2-acylglycerophosphoethanolamine, n-C16:1) (LPLIPAL2E161), EC 3.1.1.5
   2-Acyl-sn-glycero-3-phosphoethanolamine (n-C16:1) + H2O → sn-Glycero-3-phosphoethanolamine + H+ + Hexadecenoate (n-C16:1)  (cytosol)
   Genes: WP_014833701.1 or A3UG_RS22370
   MetaNetX MNXR94219

195. Lysophospholipase L2 (2-acylglycerophosphoethanolamine, n-C18:0) (LPLIPAL2E180), EC 3.1.1.5
   2-Acyl-sn-glycero-3-phosphoethanolamine (n-C18:0) + H2O → sn-Glycero-3-phosphoethanolamine + H+ + octadecanoate (n-C18:0)  (cytosol)
   Genes: A3UG_RS22370 or WP_014833701.1
   MetaNetX MNXR69371

196. Lysophospholipase L2 (2-acylglycerophosphoethanolamine, n-C18:1) (LPLIPAL2E181), EC 3.1.1.5
   2-Acyl-sn-glycero-3-phosphoethanolamine (n-C18:1) + H2O → sn-Glycero-3-phosphoethanolamine + H+ + octadecenoate (n-C18:1)  (cytosol)
   Genes: WP_014833701.1 or A3UG_RS22370
   MetaNetX MNXR94220

197. Lysophospholipase L2 (2-acylglycerophosphoglycerol, n-C12:0) (LPLIPAL2G120), EC 3.1.1.5
   2-Acyl-sn-glycero-3-phosphoglycerol (n-C12:0) + H2O → laurate + Glycerophosphoglycerol + H+  (cytosol)
   Genes: WP_014833701.1 or A3UG_RS22370
   MetaNetX MNXR94221

198. Lysophospholipase L2 (2-acylglycerophosphoglycerol, n-C14:0) (LPLIPAL2G140), EC 3.1.1.5
   2-Acyl-sn-glycero-3-phosphoglycerol (n-C14:0) + H2O → Glycerophosphoglycerol + H+ + tetradecanoate (n-C14:0)  (cytosol)
   Genes: A3UG_RS22370 or WP_014833701.1
   MetaNetX MNXR94222

199. Lysophospholipase L2 (2-acylglycerophosphoglycerol, n-C14:1) (LPLIPAL2G141), EC 3.1.1.5
   2-Acyl-sn-glycero-3-phosphoglycerol (n-C14:1) + H2O → Glycerophosphoglycerol + H+ + tetradecenoate (n-C14:1)  (cytosol)
   Genes: WP_014833701.1 or A3UG_RS22370
   MetaNetX MNXR94223

200. Lysophospholipase L2 (2-acylglycerophosphoglycerol, n-C16:0) (LPLIPAL2G160), EC 3.1.1.5
   2-Acyl-sn-glycero-3-phosphoglycerol (n-C16:0) + H2O → Glycerophosphoglycerol + H+ + Hexadecanoate (n-C16:0)  (cytosol)
   Genes: WP_014833701.1 or A3UG_RS22370
   MetaNetX MNXR94224

201. Lysophospholipase L2 (2-acylglycerophosphoglycerol, n-C16:1) (LPLIPAL2G161), EC 3.1.1.5
   2-Acyl-sn-glycero-3-phosphoglycerol (n-C16:1) + H2O → Glycerophosphoglycerol + H+ + Hexadecenoate (n-C16:1)  (cytosol)
   Genes: WP_014833701.1 or A3UG_RS22370
   MetaNetX MNXR94225

202. Lysophospholipase L2 (2-acylglycerophosphoglycerol, n-C18:0) (LPLIPAL2G180), EC 3.1.1.5
   2-Acyl-sn-glycero-3-phosphoglycerol (n-C18:0) + H2O → Glycerophosphoglycerol + H+ + octadecanoate (n-C18:0)  (cytosol)
   Genes: WP_014833701.1 or A3UG_RS22370
   MetaNetX MNXR94226

203. Lysophospholipase L2 (2-acylglycerophosphoglycerol, n-C18:1) (LPLIPAL2G181), EC 3.1.1.5
   2-Acyl-sn-glycero-3-phosphoglycerol (n-C18:1) + H2O → Glycerophosphoglycerol + H+ + octadecenoate (n-C18:1)  (cytosol)
   Genes: WP_014833701.1 or A3UG_RS22370
   MetaNetX MNXR94227

204. Serine-phosphoethanolamine ethanolaminephosphohydrolase (SERPEAPH)
   H2O + Serine phosphoethanolamine ⇌ O-phosphonatoethanaminium(1-) + H+ + L-serine  (cytosol)
   Genes: A3UG_RS19570

205. Phosphoethanolamine Cytidyltransferase (PETHCT), EC 2.7.7.14
   CTP + O-phosphonatoethanaminium(1-) + H+ → CDP-ethanolamine(1-) + Diphosphate  (cytosol)
   Genes: A3UG_RS06350
   Rhea 24595; KEGG R02038; MetaNetX MNXR102498

206. S-Adenosyl-L-Methionine:Ethanolamine-Phosphate N-Methyltransferase (r0480), EC 2.1.1.103
   S-Adenosyl-L-methionine + O-phosphonatoethanaminium(1-) ⇌ N-methylethanolaminium phosphate(1-) + S-Adenosyl-L-homocysteine + H+  (cytosol)
   Genes: WP_014833714.1
   KEGG R02037; MetaNetX MNXR105345

207. CTP:N-methylethanolamine-phosphate cytidylyltransferase (MEAPCT)
   N-methylethanolaminium phosphate(1-) + CTP + H+ ⇌ CDP-N-methylethanolamine + Diphosphate  (cytosol)
   Genes: WP_014833081.1 or A3UG_RS18260